One subsystem of SRR9275144.asm1 (Gibbons-Lab/2021_microbiome_course_data), a genome-scale metabolic model of an organism or community that the file does not name: 5 reactions and 6 genes.
The model file names no subsystems; reactions are grouped by the subsystem or pathway that their identifiers have in BiGG, VMH, KEGG or MetaCyc, so a group may be only a fragment of its pathway.

1. Malic enzyme (NAD), EC 1.1.1.38, 1.1.1.39
   L-Malate + NAD+ => CO2 + NADH + Pyruvate  (cytosol)
   Genes: k141_0_22

2. Malic enzyme (NADP), EC 1.1.1.40
   L-Malate + NADP+ => CO2 + NADPH + Pyruvate  (cytosol)
   Genes: k141_0_22

3. Inorganic diphosphatase, EC 3.6.1.1
   H2O + Diphosphate => H+ + 2 Phosphate  (cytosol)
   Genes: k141_40_38 or k141_56_235 or k141_83_90 or k141_94_21

4. Inorganic triphosphatase, EC 3.6.1.25
   H2O + Inorganic triphosphate => H+ + Phosphate + Diphosphate  (cytosol)
   Genes: k141_40_38 or k141_56_235

5. Phosphoenolpyruvate carboxykinase, EC 4.1.1.49
   ATP + Oxaloacetate => ADP + CO2 + Phosphoenolpyruvate  (cytosol)
   Genes: k141_53_97

Genes: k141_0_22, k141_40_38, k141_56_235, k141_83_90, k141_94_21, k141_53_97

Subsystem: Anaplerotic Reactions